Path2Models BMID000000141658: Streptomycin biosynthesis
Organism: Pseudomonas fulva (strain 12-X)
8 reactions and 17 genes.
The model assigns no subsystems; reactions are grouped by the KEGG pathway of their KEGG reaction, so a group may be only a fragment of its pathway. Arrows are two-way because the pipeline did not curate directions.

1. ATP:D-glucose 6-phosphotransferase, EC 2.7.1.1, 2.7.1.2
   H(+) + beta-D-glucose 6-phosphate(2-) + ADP <=> ATP + D-glucopyranose  (intracellular)
   Genes: Psefu_2059

2. dTDP-6-deoxy-L-talose:NADP+ 4-oxidoreductase, EC 1.1.1.133, 1.1.1.134
   H(+) + dTDP-4-dehydro-6-deoxy-L-mannose(2-) + NADPH <=> NADP(+) + dTDP-6-deoxy-beta-L-mannose  (intracellular)
   Genes: Psefu_0673 or Psefu_4062 or MetaCyc_GHQV_690_MONOMER or MetaCyc_GHQV_4140_MONOMER

3. dTDP-4-dehydro-6-deoxy-D-glucose 3,5-epimerase, EC 5.1.3.13
   dTDP-4-dehydro-6-deoxy-L-mannose(2-) <=> dTDP-4-dehydro-6-deoxy-alpha-D-glucose  (intracellular)
   Genes: Psefu_4061 or MetaCyc_GHQV_4139_MONOMER

4. dTDPglucose 4,6-hydro-lyase, EC 4.2.1.46
   H2O + dTDP-4-dehydro-6-deoxy-alpha-D-glucose <=> dTDP-alpha-D-glucose  (intracellular)
   Genes: Psefu_4059 or MetaCyc_GHQV_4137_MONOMER

5. dTTP:alpha-D-glucose-1-phosphate thymidylyltransferase, EC 2.7.7.24, 2.7.7.33
   H(+) + diphosphate(3-) + dTDP-alpha-D-glucose <=> H(+) + dTTP(3-) + alpha-D-glucose 1-phosphate(2-)  (intracellular)
   Genes: Psefu_4060 or MetaCyc_GHQV_4138_MONOMER

6. alpha-D-Glucose 1-phosphate 1,6-phosphomutase, EC 5.4.2.2, 5.4.2.5
   beta-D-glucose 6-phosphate(2-) <=> alpha-D-glucose 1-phosphate(2-)  (intracellular)
   Genes: Psefu_1802 or Psefu_4306

7. 1D-myo-inositol-3-phosphate lyase (isomerizing), EC 5.5.1.4
   beta-D-glucose 6-phosphate(2-) <=> 1D-myo-inositol 3-phosphate(2-)  (intracellular)

8. 1D-myo-Inositol 3-phosphate phosphohydrolase, EC 3.1.3.25
   H2O + 1D-myo-inositol 3-phosphate(2-) <=> myo-inositol + phosphate  (intracellular)
   Genes: Psefu_2959 or Psefu_3307 or MetaCyc_GHQV_3010_MONOMER or MetaCyc_GHQV_3376_MONOMER

Genes: Psefu_2059, Psefu_2959, Psefu_3307, MetaCyc_GHQV_3010_MONOMER, MetaCyc_GHQV_3376_MONOMER, Psefu_0673, Psefu_4062, MetaCyc_GHQV_690_MONOMER, MetaCyc_GHQV_4140_MONOMER, Psefu_4061, MetaCyc_GHQV_4139_MONOMER, Psefu_4059, MetaCyc_GHQV_4137_MONOMER, Psefu_4060, MetaCyc_GHQV_4138_MONOMER, Psefu_1802, Psefu_4306